AGORA2 Klebsiella pneumoniae UHKPC26: Pentose and glucuronate interconversions
Organism: Klebsiella pneumoniae UHKPC26
33 reactions and 67 genes.
Reactions are grouped by the subsystem they have in other AGORA2 strains.

- 2-Dehydro-3-deoxy-L-pentonate ⇌ glycolaldehyde + Pyruvate in the cytoplasm. 2-dehydro-3-deoxy-D-pentonate aldolase, encoded by WP_004151527.1 or WP_002887558.1.
- 2-Dehydro-3-deoxy-D-fuconate ⇌ (R)-lactaldehyde + Pyruvate in the cytoplasm. 2-Dehydro-3-deoxy-D-fuconate glycolaldehyde, encoded by WP_004151527.1 or WP_002887558.1.
- H+ + (R)-lactaldehyde + NADH ⇌ (R)-propane-1,2-diol + NAD+ in the cytoplasm. lacaldehyde reductase (R-propane-1,2-diol forming) (EC 1.1.1.77), encoded by WP_002882871.1 or WP_004151075.1 or HK34_RS19735.
- H+ + (R)-lactaldehyde + NADPH ⇌ (R)-propane-1,2-diol + NADP+ in the cytoplasm. Lacaldehyde reductase (R-propane-1,2-diol forming), NADPH (EC 1.1.1.21), encoded by HK34_RS19470.
- D-ribulose 5-phosphate(2-) ⇌ D-Arabinose 5-phosphate in the cytoplasm. arabinose-5-phosphate isomerase (EC 5.3.1.13), encoded by HK34_RS04035.
- D-Arabinose + ATP ⇌ ADP + D-Arabinose 5-phosphate + H+ in the cytoplasm. ATP:D-arabinose 5-phosphotransferase, encoded by HK34_RS21890 or HK34_RS23035.
- D-Arabitol + NAD+ ⇌ H+ + NADH + D-xylulose in the cytoplasm. D-arabitol dehydrogenase (EC 1.1.1.11), encoded by WP_002912678.1 or HK34_RS14725 or WP_002912678.1 or HK34_RS14725.
- aldehydo-D-xylose ⇌ D-xylulose in the cytoplasm. xylose isomerase (EC 5.3.1.5), encoded by WP_002914200.1 or WP_002922139.1 or HK34_RS14045 or WP_002923185.1 or HK34_RS26345 or WP_002891476.1 or WP_002884631.1 or HK34_RS08805.
- L-arabinitol + NADP+ ⇌ L-arabinose + H+ + NADPH in the cytoplasm. L-arabinitol:NADP oxidoreductase (EC 1.1.1.21), no gene assigned.
- L-arabinose ⇌ L-Ribulose in the cytoplasm. L-arabinose isomerase (EC 5.3.1.4), encoded by WP_002888357.1 or HK34_RS10105 or HK34_RS02660 or HK34_RS00510 or WP_002903312.1.
- D-Altronate → 2-Dehydro-3-deoxy-D-gluconate + H2O in the cytoplasm. altronate hydrolase (EC 4.2.1.7), encoded by WP_002917898.1 or HK34_RS04545.
- 2-Dehydro-3-deoxy-D-gluconate + ATP → 2-Dehydro-3-deoxy-D-gluconate 6-phosphate + ADP + H+ in the cytoplasm. 2-dehydro-3-deoxygluconokinase (EC 2.7.1.178, 2.7.1.45), encoded by HK34_RS12980.
- 2-Dehydro-3-deoxy-D-gluconate + NAD+ ⇌ 2,5-Diketo-3-deoxy-D-gluconate + H+ + NADH in the cytoplasm. 2-deoxy-D-gluconate 3-dehydrogenase, encoded by HK34_RS15405 or HK34_RS19220 or WP_002901621.1 or WP_002916003.1.
- ATP + D-glucuronate ⇌ 1-Phospho-alpha-D-glucuronate + ADP in the cytoplasm. ATP:D-glucuronate 1-phosphotransferase, encoded by HK34_RS14745.
- 2-Dehydro-L-gulonate + H+ + NADPH ⇌ L-Idonate + NADP+ in the cytoplasm. 2-dehydro-L-gulonate reductase (NADPH), encoded by WP_002908285.1 or WP_002908287.1.
- 2-Deoxy-D-gluconate + NAD+ ⇌ 3-Dehydro-2-deoxy-D-gluconate + H+ + NADH in the cytoplasm. 2-deoxy-D-gluconate 3-dehydrogenase, encoded by WP_002916003.1 or WP_002901621.1 or HK34_RS15405 or HK34_RS19220.
- D-ribose ⇌ D-ribulose in the cytoplasm. D ribose aldose ketose isomerase, encoded by HK34_RS15500.
- NAD+ + D-ribitol ⇌ H+ + NADH + D-ribulose in the cytoplasm. ribitol dehydrogenase (EC 1.1.1.56), encoded by HK34_RS14740 or HK34_RS14740.
- L-Galactono-1,4-lactone + O2 ⇌ L-ascorbate + Hydrogen peroxide + H+ in the cytoplasm. L-Galactono-1,4-lactone:oxygen 3-oxidoreductase, encoded by WP_002883453.1.
- gamma-D-Galactonolactone + H2O ⇌ D-Galactonate + H+ in the cytoplasm. D-Galactono-1,4-lactone hydroxyacylhydrolase, encoded by WP_002910438.1 or WP_002889433.1.
- ATP + D-Galacturonate ⇌ ADP + D-Galacturonate 1-phosphate in the cytoplasm. ATP:D-galacturonate 1-phosphotransferase, encoded by WP_002912442.1.
- D-glucuronate ⇌ D-Fructuronate in the cytoplasm. glucuronate isomerase (D-glucuronate) (EC 5.3.1.12), encoded by WP_002917899.1 or HK34_RS04540.
- D-Mannonate + NAD+ ⇌ D-Fructuronate + H+ + NADH in the cytoplasm. Mannonate oxidoreductase (EC 1.1.1.57), encoded by WP_002903726.1 or HK34_RS23940 or WP_004151120.1.
- D-Galacturonate ⇌ D-Tagaturonate in the cytoplasm. glucuronate isomerase (D-galacturonate) (EC 5.3.1.12), encoded by WP_002917899.1 or HK34_RS04540.
- D-Altronate + NAD+ ⇌ H+ + NADH + D-Tagaturonate in the cytoplasm. tagaturonate reductase (EC 1.1.1.58), encoded by WP_002887601.1 or HK34_RS26445 or HK34_RS23075 or WP_002904602.1.
- 3-keto-L-gulonate-6-phosphate + H+ → CO2 + L-Xylulose 5-phosphate in the cytoplasm. 3-keto-L-gulonate 6-phosphate decarboxylase (EC 4.1.1.85), encoded by HK34_RS22590.
- L-Ribulose 5-phosphate ⇌ L-Xylulose 5-phosphate in the cytoplasm. L-ribulose-5-phosphate 3-epimerase, encoded by 1284816.3.4079_38.peg or 1284816.3.444_38.peg or 1284816.3.5289_38.peg.
- D-Mannonate → 2-Dehydro-3-deoxy-D-gluconate + H2O in the cytoplasm. D-mannonate hydrolyase (EC 4.2.1.8), encoded by HK34_RS15035 or WP_002912952.1 or HK34_RS03970 or WP_002918448.1 or HK34_RS25320.
- ATP + D-ribulose 5-phosphate(2-) ⇌ ADP + H+ + D-Ribulose 1,5-bisphosphate in the cytoplasm. ATP:D-ribulose-5-phosphate 1-phosphotransferase (EC 2.7.1.19), encoded by WP_002920153.1 or HK34_RS23305.
- L-Ribulose 5-phosphate ⇌ D-xylulose 5-phosphate(2-) in the cytoplasm. L-ribulose-phosphate 4-epimerase (EC 5.1.3.4), encoded by HK34_RS10100 or WP_002885687.1 or WP_002888353.1.
- ATP + L-xylulose ⇌ ADP + H+ + L-Xylulose 1-phosphate in the cytoplasm. Rhamnulokinase (EC 2.7.1.5), encoded by HK34_RS20495 or WP_002882885.1.
- UDPglucose ⇌ H2O + UDP-4-dehydro-6-deoxy-D-glucose in the cytoplasm. UDP-glucose 4,6-hydro-lyase (UDP-4-dehydro-6-deoxy-D-glucose-forming), encoded by HK34_RS15035 or WP_002912952.1 or HK34_RS03970 or WP_002918448.1.
- H2O + 2 NAD+ + UDPglucose ⇌ 3 H+ + 2 NADH + UDP-D-glucuronate in the cytoplasm. UDPglucoseNAD+ oxidoreductase (EC 1.1.1.22), encoded by WP_004175261.1 or HK34_RS09420.

Genes: WP_004151527.1, WP_002887558.1, HK34_RS04035, WP_002912678.1, HK34_RS14725, WP_002917898.1, HK34_RS04545, HK34_RS21890, HK34_RS23035, WP_002888357.1, HK34_RS10105, HK34_RS02660, HK34_RS00510, WP_002903312.1, HK34_RS12980, HK34_RS15405, HK34_RS19220, WP_002901621.1, WP_002916003.1, HK34_RS14745, WP_002908285.1, WP_002908287.1, HK34_RS15500, WP_002883453.1, WP_002910438.1, WP_002889433.1, WP_002912442.1, WP_002917899.1, HK34_RS04540, HK34_RS22590, WP_002882871.1, WP_004151075.1, HK34_RS19735, HK34_RS19470, WP_002903726.1, HK34_RS23940, WP_004151120.1, HK34_RS15035, WP_002912952.1, HK34_RS03970, WP_002918448.1, HK34_RS25320, WP_002920153.1, HK34_RS23305, 1284816.3.4079_38.peg, 1284816.3.444_38.peg, 1284816.3.5289_38.peg, HK34_RS10100, WP_002885687.1, WP_002888353.1, HK34_RS14740, HK34_RS20495, WP_002882885.1, WP_002887601.1, HK34_RS26445, HK34_RS23075, WP_002904602.1, WP_004175261.1, HK34_RS09420, WP_002914200.1, WP_002922139.1, HK34_RS14045, WP_002923185.1, HK34_RS26345, WP_002891476.1, WP_002884631.1, HK34_RS08805